AGORA2 Salmonella enterica subsp enterica serovar Agona str 06 O 05: Galactose metabolism
Organism: Salmonella enterica subsp enterica serovar Agona str 06 O 05
10 reactions and 21 genes.

- 2-Dehydro-3-deoxy-D-galactonate 6-phosphate ⇌ Glyceraldehyde 3-phosphate + Pyruvate in the cytosol. 2-dehydro-3-deoxy-6-phosphogalactonate aldolase (EC 4.1.2.21), encoded by SA06_RS26580. MetaNetX MNXR55208.
- 6-Phospho-D-galactose ⇌ D-Tagatose 6-phosphate in the cytosol. galactose-6-phosphate isomerase (EC 5.3.1.26), encoded by SA06_RS08905 or WP_000151705.1. MetaNetX MNXR55526.
- Galactitol 1-phosphate + NAD+ ⇌ H+ + NADH + D-Tagatose 6-phosphate in the cytosol. Galactitol-1-phosphate dehydrogenase (EC 1.1.1.251), encoded by (SA06_RS17740 or WP_000869376.1 or WP_000866539.1 or SA06_RS17750 or WP_000844173.1 or SA06_RS11475) or (SA06_RS17740 or WP_000869376.1 or WP_000866539.1 or SA06_RS17750 or WP_000844173.1 or SA06_RS11475). MetaNetX MNXR2713.
- ATP + D-Galactose → ADP + D-galactopyranose 1-phosphate + H+ in the cytosol. Galactokinase (EC 2.7.1.6), encoded by SA06_RS26205 or WP_001049357.1. MetaNetX MNXR32659.
- D-galactopyranose 1-phosphate + H+ + UTP ⇌ Diphosphate + UDP-D-galactose(2-) in the cytosol. Galactose-1-Phosphate Uridylyltransferase (EC 2.7.7.10, 2.7.7.64), encoded by WP_000187473.1 or SA06_RS26200. Rhea 14212; KEGG R00502; MetaNetX MNXR100014.
- UDPglucose ⇌ UDP-D-galactose(2-) in the cytosol. UDPglucose 4-Epimerase (EC 5.1.3.2), encoded by SA06_RS19700 or SA06_RS26195 or WP_001265467.1. KEGG R00291; MetaNetX MNXR105057.
- D-galactopyranose 1-phosphate + UDPglucose ⇌ D-Glucose 1-phosphate + UDP-D-galactose(2-) in the cytosol. UDPglucose-Hexose-1-Phosphate Uridylyltransferase (EC 2.7.7.12), no gene assigned. KEGG R00955; MetaNetX MNXR105090.
- D-Glucose 1-phosphate + H+ + UTP ⇌ Diphosphate + UDPglucose in the cytosol. UTP-Glucose-1-Phosphate Uridylyltransferase (EC 2.7.7.9), encoded by SA06_RS19655 or SA06_RS16435 or WP_000981469.1 or WP_000729450.1. MetaNetX MNXR69105.
- Galactitol 1-phosphate + NAD+ ⇌ L-Tagatose 6-phosphate + NADH in the cytosol. galactitol-1-phosphate:NAD+ oxidoreductase, encoded by SA06_RS11475 or WP_000844173.1 or WP_000869376.1 or SA06_RS17740 or SA06_RS17750 or WP_000866539.1.
- 1,4-Lactone + H2O ⇌ 4-Hydroxyacid + H+ in the cytosol. 1,4-Lactone hydroxyacylhydrolase, encoded by WP_000560527.1.

Genes: SA06_RS26580, SA06_RS08905, WP_000151705.1, SA06_RS26205, WP_001049357.1, WP_000187473.1, SA06_RS26200, SA06_RS19655, SA06_RS16435, WP_000981469.1, WP_000729450.1, SA06_RS17740, WP_000869376.1, WP_000866539.1, SA06_RS17750, WP_000844173.1, SA06_RS11475, WP_000560527.1, SA06_RS19700, SA06_RS26195, WP_001265467.1